Pathway: Metabolic pathways - Tateyamaria omphalii (part 2 of 8)
KEGG pathway tom01100
Organism: Tateyamaria omphalii (Prokaryotes > Bacteria > Alphaproteobacteria > Tateyamaria)
Genes are placed on KEGG's reference pathway by orthology. The organism may not use every step.

Cobalamin biosynthesis, aerobic, uroporphyrinogen III => precorrin 2 => cobyrinate a,c-diamide (module M00925, complete in this genome)
11) Hydrogenobyrinate a,c diamide <=> Cob(II)yrinate a,c diamide. Hydrogenobyrinate a,c diamide + Cobalt ion + ATP + H2O <=> Cob(II)yrinate a,c diamide + Orthophosphate + ADP + H+ (R05227, EC 6.6.1.2). Catalysed by cobaltochelatase CobN: BWR18_10945; cobaltochelatase CobS: BWR18_09120; cobaltochelatase CobT: BWR18_09130.

Lysine biosynthesis, succinyl-DAP pathway, aspartate => lysine (module M00016, complete in this genome)
1) L-Aspartate <=> 4-Phospho-L-aspartate. ATP + L-Aspartate <=> ADP + 4-Phospho-L-aspartate (R00480, EC 2.7.2.4). Catalysed by aspartate kinase: BWR18_10395.
2) 4-Phospho-L-aspartate <=> L-Aspartate 4-semialdehyde. L-Aspartate 4-semialdehyde + Orthophosphate + NADP+ <=> 4-Phospho-L-aspartate + NADPH + H+ (R02291, EC 1.2.1.11). Catalysed by aspartate-semialdehyde dehydrogenase: BWR18_15895.
3) L-Aspartate 4-semialdehyde <=> (2S,4S)-4-Hydroxy-2,3,4,5-tetrahydrodipicolinate. L-Aspartate 4-semialdehyde + Pyruvate <=> (2S,4S)-4-Hydroxy-2,3,4,5-tetrahydrodipicolinate + H2O (R10147, EC 4.3.3.7). Catalysed by 4-hydroxy-tetrahydrodipicolinate synthase: BWR18_11970, BWR18_14670.
4) (2S,4S)-4-Hydroxy-2,3,4,5-tetrahydrodipicolinate <=> 2,3,4,5-Tetrahydrodipicolinate. 2,3,4,5-Tetrahydrodipicolinate + NAD+ + H2O <=> (2S,4S)-4-Hydroxy-2,3,4,5-tetrahydrodipicolinate + NADH + H+ (R04198, EC 1.17.1.8). Catalysed by 4-hydroxy-tetrahydrodipicolinate reductase: BWR18_18015. Alternatively: 2,3,4,5-Tetrahydrodipicolinate + NADP+ + H2O <=> (2S,4S)-4-Hydroxy-2,3,4,5-tetrahydrodipicolinate + NADPH + H+ (R04199, EC 1.17.1.8). Catalysed by 4-hydroxy-tetrahydrodipicolinate reductase: BWR18_18015.
5) 2,3,4,5-Tetrahydrodipicolinate <=> N-Succinyl-2-L-amino-6-oxoheptanedioate. Succinyl-CoA + 2,3,4,5-Tetrahydrodipicolinate + H2O <=> CoA + N-Succinyl-2-L-amino-6-oxoheptanedioate (R04365, EC 2.3.1.117). Catalysed by 2,3,4,5-tetrahydropyridine-2,6-dicarboxylate N-succinyltransferase: BWR18_16180.
6) N-Succinyl-2-L-amino-6-oxoheptanedioate <=> N-Succinyl-LL-2,6-diaminoheptanedioate. N-Succinyl-LL-2,6-diaminoheptanedioate + 2-Oxoglutarate <=> N-Succinyl-2-L-amino-6-oxoheptanedioate + L-Glutamate (R04475, EC 2.6.1.17). Catalysed by acetylornithine/N-succinyldiaminopimelate aminotransferase: BWR18_01380.
7) N-Succinyl-LL-2,6-diaminoheptanedioate <=> LL-2,6-Diaminoheptanedioate. N-Succinyl-LL-2,6-diaminoheptanedioate + H2O <=> Succinate + LL-2,6-Diaminoheptanedioate (R02734, EC 3.5.1.18). Catalysed by succinyl-diaminopimelate desuccinylase: BWR18_17390.
8) LL-2,6-Diaminoheptanedioate <=> meso-2,6-Diaminoheptanedioate (R02735, EC 5.1.1.7). Catalysed by diaminopimelate epimerase: BWR18_16035.
9) meso-2,6-Diaminoheptanedioate <=> L-Lysine. meso-2,6-Diaminoheptanedioate <=> L-Lysine + CO2 (R00451, EC 4.1.1.20). Catalysed by diaminopimelate decarboxylase: BWR18_00885.

Cobalamin biosynthesis, cobyrinate a,c-diamide => cobalamin (module M00122, complete in this genome)
1) Cob(II)yrinate a,c diamide <=> Adenosyl cobyrinate a,c diamide. 2 ATP + 2 Cob(II)yrinate a,c diamide + [Reduced NADPH---hemoprotein reductase] <=> 2 Triphosphate + 2 Adenosyl cobyrinate a,c diamide + [Oxidized NADPH---hemoprotein reductase] (R12184, EC 2.5.1.17). Catalysed by cob(I)alamin adenosyltransferase: BWR18_13500; cob(I)alamin adenosyltransferase: BWR18_10930.
2) Adenosyl cobyrinate a,c diamide <=> Adenosyl cobyrinate hexaamide. Adenosyl cobyrinate a,c diamide + 4 L-Glutamine + 4 ATP + 4 H2O <=> Adenosyl cobyrinate hexaamide + 4 L-Glutamate + 4 Orthophosphate + 4 ADP (R05225, EC 6.3.5.10). Catalysed by adenosylcobyric acid synthase: BWR18_10920.
3) Adenosyl cobyrinate hexaamide <=> Adenosyl cobinamide. ATP + Adenosyl cobyrinate hexaamide + (R)-1-Aminopropan-2-ol <=> ADP + Orthophosphate + Adenosyl cobinamide (R07302, EC 6.3.1.10). Catalysed by cobalamin biosynthesis protein CobC: BWR18_13775; adenosylcobinamide-phosphate synthase: BWR18_13780.
4) Adenosyl cobinamide <=> Adenosyl cobinamide phosphate. Adenosyl cobinamide + ATP <=> Adenosyl cobinamide phosphate + ADP (R05221, EC 2.7.1.156). Catalysed by adenosylcobinamide kinase / adenosylcobinamide-phosphate guanylyltransferase: BWR18_18895. Alternatively: Adenosyl cobinamide + GTP <=> Adenosyl cobinamide phosphate + GDP (R06558, EC 2.7.1.156). Catalysed by adenosylcobinamide kinase / adenosylcobinamide-phosphate guanylyltransferase: BWR18_18895.
  Alternative to steps 3-4: Adenosyl cobyrinate hexaamide <=> Adenosyl cobinamide phosphate. Adenosyl cobyrinate hexaamide + D-1-Aminopropan-2-ol O-phosphate + ATP <=> Adenosyl cobinamide phosphate + ADP + Orthophosphate (R06529, EC 6.3.1.10). Catalysed by cobalamin biosynthesis protein CobC: BWR18_13775; adenosylcobinamide-phosphate synthase: BWR18_13780.
5) Adenosyl cobinamide phosphate <=> Adenosine-GDP-cobinamide. Adenosyl cobinamide phosphate + GTP <=> Adenosine-GDP-cobinamide + Diphosphate (R05222, EC 2.7.7.62). Catalysed by adenosylcobinamide kinase / adenosylcobinamide-phosphate guanylyltransferase: BWR18_18895.
6) New starting compound: Dimethylbenzimidazole <=> N1-(5-Phospho-alpha-D-ribosyl)-5,6-dimethylbenzimidazole. Nicotinate D-ribonucleotide + Dimethylbenzimidazole <=> Nicotinate + N1-(5-Phospho-alpha-D-ribosyl)-5,6-dimethylbenzimidazole + H+ (R04148, EC 2.4.2.21). Catalysed by nicotinate-nucleotide--dimethylbenzimidazole phosphoribosyltransferase: BWR18_09470.
7) N1-(5-Phospho-alpha-D-ribosyl)-5,6-dimethylbenzimidazole <=> alpha-Ribazole. N1-(5-Phospho-alpha-D-ribosyl)-5,6-dimethylbenzimidazole + H2O <=> alpha-Ribazole + Orthophosphate (R04594, EC 3.1.3.73). Catalysed by alpha-ribazole phosphatase: BWR18_18890.
8) Adenosine-GDP-cobinamide + alpha-Ribazole <=> Cobamide coenzyme. Cobamide coenzyme + GMP <=> Adenosine-GDP-cobinamide + alpha-Ribazole (R05223, EC 2.7.8.26). Catalysed by adenosylcobinamide-GDP ribazoletransferase: BWR18_09475.

C5 isoprenoid biosynthesis, non-mevalonate pathway (module M00096, complete in this genome)
1) D-Glyceraldehyde 3-phosphate + Pyruvate <=> 1-Deoxy-D-xylulose 5-phosphate. Pyruvate + D-Glyceraldehyde 3-phosphate <=> 1-Deoxy-D-xylulose 5-phosphate + CO2 (R05636, EC 2.2.1.7). Catalysed by 1-deoxy-D-xylulose-5-phosphate synthase: BWR18_16145, BWR18_20290.
2) 1-Deoxy-D-xylulose 5-phosphate <=> 2-C-Methyl-D-erythritol 4-phosphate. 2-C-Methyl-D-erythritol 4-phosphate + NADP+ <=> 1-Deoxy-D-xylulose 5-phosphate + NADPH + H+ (R05688, EC 1.1.1.267). Catalysed by 1-deoxy-D-xylulose-5-phosphate reductoisomerase: BWR18_06155.
3) 2-C-Methyl-D-erythritol 4-phosphate <=> 4-(Cytidine 5'-diphospho)-2-C-methyl-D-erythritol. 2-C-Methyl-D-erythritol 4-phosphate + CTP <=> 4-(Cytidine 5'-diphospho)-2-C-methyl-D-erythritol + Diphosphate (R05633, EC 2.7.7.60). Catalysed by 2-C-methyl-D-erythritol 4-phosphate cytidylyltransferase: BWR18_07800.
4) 4-(Cytidine 5'-diphospho)-2-C-methyl-D-erythritol <=> 2-Phospho-4-(cytidine 5'-diphospho)-2-C-methyl-D-erythritol. 4-(Cytidine 5'-diphospho)-2-C-methyl-D-erythritol + ATP <=> 2-Phospho-4-(cytidine 5'-diphospho)-2-C-methyl-D-erythritol + ADP (R05634, EC 2.7.1.148). Catalysed by 4-diphosphocytidyl-2-C-methyl-D-erythritol kinase: BWR18_11770.
5) 2-Phospho-4-(cytidine 5'-diphospho)-2-C-methyl-D-erythritol <=> 2-C-Methyl-D-erythritol 2,4-cyclodiphosphate. 2-Phospho-4-(cytidine 5'-diphospho)-2-C-methyl-D-erythritol <=> 2-C-Methyl-D-erythritol 2,4-cyclodiphosphate + CMP (R05637, EC 4.6.1.12). Catalysed by 2-C-methyl-D-erythritol 2,4-cyclodiphosphate synthase: BWR18_07805.
6) 2-C-Methyl-D-erythritol 2,4-cyclodiphosphate <=> 1-Hydroxy-2-methyl-2-butenyl 4-diphosphate. 2-C-Methyl-D-erythritol 2,4-cyclodiphosphate + 2 Reduced ferredoxin <=> 1-Hydroxy-2-methyl-2-butenyl 4-diphosphate + H2O + 2 Oxidized ferredoxin (R08689, EC 1.17.7.1). Catalysed by (E)-4-hydroxy-3-methylbut-2-enyl-diphosphate synthase: BWR18_05780. Alternatively: 1-Hydroxy-2-methyl-2-butenyl 4-diphosphate + H2O + Oxidized flavodoxin <=> 2-C-Methyl-D-erythritol 2,4-cyclodiphosphate + Reduced flavodoxin (R10859, EC 1.17.7.3). Catalysed by (E)-4-hydroxy-3-methylbut-2-enyl-diphosphate synthase: BWR18_05780.
7) 1-Hydroxy-2-methyl-2-butenyl 4-diphosphate <=> Isopentenyl diphosphate. 1-Hydroxy-2-methyl-2-butenyl 4-diphosphate + 2 Reduced ferredoxin + 2 H+ <=> Isopentenyl diphosphate + 2 Oxidized ferredoxin + H2O (R05884, EC 1.17.7.4). Catalysed by 4-hydroxy-3-methylbut-2-en-1-yl diphosphate reductase: BWR18_13680.
8) Isopentenyl diphosphate <=> Dimethylallyl diphosphate (R01123, EC 5.3.3.2). Catalysed by isopentenyl-diphosphate Delta-isomerase: BWR18_20040.

Gluconeogenesis, oxaloacetate => fructose-6P (module M00003, complete in this genome)
1) Oxaloacetate <=> Phosphoenolpyruvate. ATP + Oxaloacetate <=> ADP + Phosphoenolpyruvate + CO2 (R00341, EC 4.1.1.49). Catalysed by phosphoenolpyruvate carboxykinase (ATP): BWR18_13565.
2) Phosphoenolpyruvate <=> 2-Phospho-D-glycerate. 2-Phospho-D-glycerate <=> Phosphoenolpyruvate + H2O (R00658, EC 4.2.1.11). Catalysed by enolase 1/2/3: BWR18_06220.
3) 2-Phospho-D-glycerate <=> 3-Phospho-D-glycerate (R01518, EC 5.4.2.11, 5.4.2.12). Catalysed by 2,3-bisphosphoglycerate-independent phosphoglycerate mutase: BWR18_15620; 2,3-bisphosphoglycerate-dependent phosphoglycerate mutase: BWR18_07145.
4) 3-Phospho-D-glycerate <=> 3-Phospho-D-glyceroyl phosphate. ATP + 3-Phospho-D-glycerate <=> ADP + 3-Phospho-D-glyceroyl phosphate (R01512, EC 2.7.2.3). Catalysed by phosphoglycerate kinase: BWR18_05305.
5) 3-Phospho-D-glyceroyl phosphate <=> D-Glyceraldehyde 3-phosphate. D-Glyceraldehyde 3-phosphate + Orthophosphate + NAD+ <=> 3-Phospho-D-glyceroyl phosphate + NADH + H+ (R01061, EC 1.2.1.12). Catalysed by glyceraldehyde 3-phosphate dehydrogenase (phosphorylating): BWR18_05445, BWR18_05450, BWR18_19310.
6) D-Glyceraldehyde 3-phosphate <=> Glycerone phosphate (R01015, EC 5.3.1.1). Catalysed by triosephosphate isomerase (TIM): BWR18_05615.
7) Glycerone phosphate + D-Glyceraldehyde 3-phosphate <=> D-Fructose 1,6-bisphosphate. D-Fructose 1,6-bisphosphate <=> Glycerone phosphate + D-Glyceraldehyde 3-phosphate (R01068, EC 4.1.2.13). Catalysed by fructose-bisphosphate aldolase, class I: BWR18_06695; fructose-bisphosphate aldolase, class II: BWR18_02905.
8) D-Fructose 1,6-bisphosphate <=> D-Fructose 6-phosphate. D-Fructose 1,6-bisphosphate + H2O <=> D-Fructose 6-phosphate + Orthophosphate (R00762, EC 3.1.3.11). Catalysed by fructose-1,6-bisphosphatase II / sedoheptulose-1,7-bisphosphatase: BWR18_09635.

Shikimate pathway, phosphoenolpyruvate + erythrose-4P => chorismate (module M00022, complete in this genome)
1) Phosphoenolpyruvate + D-Erythrose 4-phosphate <=> 2-Dehydro-3-deoxy-D-arabino-heptonate 7-phosphate. Phosphoenolpyruvate + D-Erythrose 4-phosphate + H2O <=> 2-Dehydro-3-deoxy-D-arabino-heptonate 7-phosphate + Orthophosphate (R01826, EC 2.5.1.54). Catalysed by 3-deoxy-7-phosphoheptulonate synthase: BWR18_07000.
2) 2-Dehydro-3-deoxy-D-arabino-heptonate 7-phosphate <=> 3-Dehydroquinate. 2-Dehydro-3-deoxy-D-arabino-heptonate 7-phosphate <=> 3-Dehydroquinate + Orthophosphate (R03083, EC 4.2.3.4). Catalysed by 3-dehydroquinate synthase: BWR18_06085.
3) 3-Dehydroquinate <=> 3-Dehydroshikimate. 3-Dehydroquinate <=> 3-Dehydroshikimate + H2O (R03084, EC 4.2.1.10). Catalysed by 3-dehydroquinate dehydratase II: BWR18_07160.
4) 3-Dehydroshikimate <=> Shikimate. Shikimate + NADP+ <=> 3-Dehydroshikimate + NADPH + H+ (R02413, EC 1.1.1.25). Catalysed by shikimate dehydrogenase: BWR18_16545.
5) Shikimate <=> Shikimate 3-phosphate. ATP + Shikimate <=> ADP + Shikimate 3-phosphate (R02412, EC 2.7.1.71). Catalysed by shikimate kinase: BWR18_06080.
6) Shikimate 3-phosphate <=> 5-O-(1-Carboxyvinyl)-3-phosphoshikimate. Phosphoenolpyruvate + Shikimate 3-phosphate <=> Orthophosphate + 5-O-(1-Carboxyvinyl)-3-phosphoshikimate (R03460, EC 2.5.1.19). Catalysed by 3-phosphoshikimate 1-carboxyvinyltransferase: BWR18_03585.
7) 5-O-(1-Carboxyvinyl)-3-phosphoshikimate <=> Chorismate. 5-O-(1-Carboxyvinyl)-3-phosphoshikimate <=> Chorismate + Orthophosphate (R01714, EC 4.2.3.5). Catalysed by chorismate synthase: BWR18_16090.

Citrate cycle, first carbon oxidation, oxaloacetate => 2-oxoglutarate (module M00010, complete in this genome)
1) Oxaloacetate + Acetyl-CoA <=> Citrate. Citrate + CoA <=> Acetyl-CoA + H2O + Oxaloacetate (R00351, EC 2.3.3.1). Catalysed by citrate synthase: BWR18_08335.
2) Citrate <=> Isocitrate. Citrate <=> cis-Aconitate + H2O (R01325, EC 4.2.1.3). Catalysed by aconitate hydratase: BWR18_02180. Then: Isocitrate <=> cis-Aconitate + H2O (R01900, EC 4.2.1.3). Catalysed by aconitate hydratase: BWR18_02180. Alternatively: Citrate <=> Isocitrate (R01324, EC 4.2.1.3). Catalysed by aconitate hydratase: BWR18_02180.
3) Isocitrate <=> 2-Oxoglutarate. Isocitrate + NADP+ <=> Oxalosuccinate + NADPH + H+ (R01899, EC 1.1.1.42). Catalysed by isocitrate dehydrogenase: BWR18_06895, BWR18_07470. Then: Oxalosuccinate <=> 2-Oxoglutarate + CO2 (R00268, EC 1.1.1.42). Catalysed by isocitrate dehydrogenase: BWR18_06895, BWR18_07470. Alternatively: Isocitrate + NADP+ <=> 2-Oxoglutarate + CO2 + NADPH + H+ (R00267, EC 1.1.1.42). Catalysed by isocitrate dehydrogenase: BWR18_06895, BWR18_07470.

UDP-MurNAc biosynthesis, Fru-6P => UDP-MurNAc (module M00995, complete in this genome)
1) D-Fructose 6-phosphate <=> D-Glucosamine 6-phosphate. L-Glutamine + D-Fructose 6-phosphate <=> L-Glutamate + D-Glucosamine 6-phosphate (R00768, EC 2.6.1.16). Catalysed by glutamine---fructose-6-phosphate transaminase (isomerizing): BWR18_08875.
2) D-Glucosamine 6-phosphate <=> alpha-D-Glucosamine 1-phosphate. alpha-D-Glucosamine 1-phosphate <=> D-Glucosamine 6-phosphate (R02060, EC 5.4.2.10). Catalysed by phosphoglucosamine mutase: BWR18_04960.
3) alpha-D-Glucosamine 1-phosphate <=> N-Acetyl-alpha-D-glucosamine 1-phosphate. Acetyl-CoA + alpha-D-Glucosamine 1-phosphate <=> CoA + N-Acetyl-alpha-D-glucosamine 1-phosphate (R05332, EC 2.3.1.157). Catalysed by bifunctional UDP-N-acetylglucosamine pyrophosphorylase / glucosamine-1-phosphate N-acetyltransferase: BWR18_08870.
4) N-Acetyl-alpha-D-glucosamine 1-phosphate <=> UDP-N-acetyl-alpha-D-glucosamine. UTP + N-Acetyl-alpha-D-glucosamine 1-phosphate <=> Diphosphate + UDP-N-acetyl-alpha-D-glucosamine (R00416, EC 2.7.7.23). Catalysed by bifunctional UDP-N-acetylglucosamine pyrophosphorylase / glucosamine-1-phosphate N-acetyltransferase: BWR18_08870.
5) UDP-N-acetyl-alpha-D-glucosamine <=> UDP-N-acetyl-3-(1-carboxyvinyl)-D-glucosamine. Phosphoenolpyruvate + UDP-N-acetyl-alpha-D-glucosamine <=> UDP-N-acetyl-3-(1-carboxyvinyl)-D-glucosamine + Orthophosphate (R00660, EC 2.5.1.7). Catalysed by UDP-N-acetylglucosamine 1-carboxyvinyltransferase: BWR18_00330.
6) UDP-N-acetyl-3-(1-carboxyvinyl)-D-glucosamine <=> UDP-N-acetylmuramate. UDP-N-acetylmuramate + NAD+ <=> UDP-N-acetyl-3-(1-carboxyvinyl)-D-glucosamine + NADH + H+ (R03191, EC 1.3.1.98). Catalysed by UDP-N-acetylmuramate dehydrogenase: BWR18_09185. Alternatively: UDP-N-acetylmuramate + NADP+ <=> UDP-N-acetyl-3-(1-carboxyvinyl)-D-glucosamine + NADPH + H+ (R03192, EC 1.3.1.98). Catalysed by UDP-N-acetylmuramate dehydrogenase: BWR18_09185.

Tryptophan biosynthesis, chorismate => tryptophan (module M00023, complete in this genome)
1) Chorismate <=> Anthranilate. Chorismate + Ammonia <=> Anthranilate + Pyruvate + H2O (R00985, EC 4.1.3.27). Catalysed by anthranilate synthase component I: BWR18_08285; anthranilate synthase component II: BWR18_08295. Alternatively: Chorismate + L-Glutamine <=> Anthranilate + Pyruvate + L-Glutamate (R00986, EC 4.1.3.27). Catalysed by anthranilate synthase component I: BWR18_08285; anthranilate synthase component II: BWR18_08295.
2) Anthranilate <=> N-(5-Phospho-D-ribosyl)anthranilate. N-(5-Phospho-D-ribosyl)anthranilate + Diphosphate <=> Anthranilate + 5-Phospho-alpha-D-ribose 1-diphosphate (R01073, EC 2.4.2.18). Catalysed by anthranilate phosphoribosyltransferase: BWR18_08300.
3) N-(5-Phospho-D-ribosyl)anthranilate <=> 1-(2-Carboxyphenylamino)-1-deoxy-D-ribulose 5-phosphate (R03509, EC 5.3.1.24). Catalysed by phosphoribosylanthranilate isomerase: BWR18_03505.
4) 1-(2-Carboxyphenylamino)-1-deoxy-D-ribulose 5-phosphate <=> Indoleglycerol phosphate. 1-(2-Carboxyphenylamino)-1-deoxy-D-ribulose 5-phosphate <=> Indoleglycerol phosphate + CO2 + H2O (R03508, EC 4.1.1.48). Catalysed by indole-3-glycerol phosphate synthase: BWR18_08305.
5) Indoleglycerol phosphate <=> L-Tryptophan. L-Serine + Indoleglycerol phosphate <=> L-Tryptophan + D-Glyceraldehyde 3-phosphate + H2O (R02722, EC 4.2.1.20). Catalysed by tryptophan synthase alpha chain: BWR18_03600; tryptophan synthase beta chain: BWR18_03515.

Ornithine biosynthesis, glutamate => ornithine (module M00028, complete in this genome)
1) L-Glutamate <=> N-Acetyl-L-glutamate. Acetyl-CoA + L-Glutamate <=> CoA + N-Acetyl-L-glutamate (R00259, EC 2.3.1.1). Catalysed by glutamate N-acetyltransferase / amino-acid N-acetyltransferase: BWR18_16790.
2) N-Acetyl-L-glutamate <=> N-Acetyl-L-glutamate 5-phosphate. ATP + N-Acetyl-L-glutamate <=> ADP + N-Acetyl-L-glutamate 5-phosphate (R02649, EC 2.7.2.8). Catalysed by acetylglutamate kinase: BWR18_12940.
3) N-Acetyl-L-glutamate 5-phosphate <=> N-Acetyl-L-glutamate 5-semialdehyde. N-Acetyl-L-glutamate 5-semialdehyde + Orthophosphate + NADP+ <=> N-Acetyl-L-glutamate 5-phosphate + NADPH + H+ (R03443, EC 1.2.1.38). Catalysed by N-acetyl-gamma-glutamyl-phosphate reductase: BWR18_08380.
4) N-Acetyl-L-glutamate 5-semialdehyde <=> N-Acetylornithine. N-Acetylornithine + 2-Oxoglutarate <=> N-Acetyl-L-glutamate 5-semialdehyde + L-Glutamate (R02283, EC 2.6.1.11). Catalysed by acetylornithine/N-succinyldiaminopimelate aminotransferase: BWR18_01380.
5) N-Acetylornithine <=> L-Ornithine. N-Acetylornithine + H2O <=> Acetate + L-Ornithine (R00669, EC 3.5.1.16). Catalysed by acetylornithine deacetylase: BWR18_08920. Alternatively: N-Acetylornithine + L-Glutamate <=> L-Ornithine + N-Acetyl-L-glutamate (R02282, EC 2.3.1.35). Catalysed by glutamate N-acetyltransferase / amino-acid N-acetyltransferase: BWR18_16790.

Pyrimidine degradation, uracil => beta-alanine, thymine => 3-aminoisobutanoate (module M00046, complete in this genome)
1) Uracil <=> 5,6-Dihydrouracil. 5,6-Dihydrouracil + NAD+ <=> Uracil + NADH + H+ (R00977, EC 1.3.1.1). Catalysed by dihydropyrimidine dehydrogenase (NAD+) subunit PreT: BWR18_19075; dihydropyrimidine dehydrogenase (NAD+) subunit PreA: BWR18_19080.
2) 5,6-Dihydrouracil <=> 3-Ureidopropionate. 5,6-Dihydrouracil + H2O <=> 3-Ureidopropionate (R02269, EC 3.5.2.2). Catalysed by dihydropyrimidinase: BWR18_19105.
3) 3-Ureidopropionate <=> beta-Alanine. 3-Ureidopropionate + H2O <=> beta-Alanine + CO2 + Ammonia (R00905, EC 3.5.1.6). Catalysed by beta-ureidopropionase / N-carbamoyl-L-amino-acid hydrolase: BWR18_18265, BWR18_19095.
4) New starting compound: Thymine <=> (R)-5,6-Dihydrothymine. (R)-5,6-Dihydrothymine + NAD+ <=> Thymine + NADH + H+ (R11026, EC 1.3.1.1). Catalysed by dihydropyrimidine dehydrogenase (NAD+) subunit PreT: BWR18_19075; dihydropyrimidine dehydrogenase (NAD+) subunit PreA: BWR18_19080.
5) (R)-5,6-Dihydrothymine <=> (R)-3-Ureidoisobutyrate. (R)-5,6-Dihydrothymine + H2O <=> (R)-3-Ureidoisobutyrate (R03055, EC 3.5.2.2). Catalysed by dihydropyrimidinase: BWR18_19105.
6) (R)-3-Ureidoisobutyrate <=> (R)-3-Amino-2-methylpropanoate. (R)-3-Ureidoisobutyrate + H2O <=> (R)-3-Amino-2-methylpropanoate + CO2 + Ammonia (R04666, EC 3.5.1.6). Catalysed by beta-ureidopropionase / N-carbamoyl-L-amino-acid hydrolase: BWR18_18265, BWR18_19095.

Adenine ribonucleotide degradation, AMP => Urate (module M00958, complete in this genome)
1) AMP <=> IMP. Reaction R00181. No gene is listed for this step.
2) IMP <=> Inosine. IMP + H2O <=> Inosine + Orthophosphate (R01126, EC 3.1.3.5). Catalysed by 5'/3'-nucleotidase: BWR18_08555; 5'-nucleotidase / UDP-sugar diphosphatase: BWR18_03225.
3) From the substrate of step 1: AMP <=> Adenosine. AMP + H2O <=> Adenosine + Orthophosphate (R00183, EC 3.1.3.5). Catalysed by 5'/3'-nucleotidase: BWR18_08555; 5'-nucleotidase / UDP-sugar diphosphatase: BWR18_03225.
4) Adenosine <=> Inosine. Adenosine + H2O <=> Inosine + Ammonia (R01560, EC 3.5.4.4). Catalysed by purine-nucleoside/S-methyl-5'-thioadenosine phosphorylase / adenosine deaminase: BWR18_11410.
5) Inosine <=> Hypoxanthine. Inosine + Orthophosphate <=> Hypoxanthine + alpha-D-Ribose 1-phosphate (R01863, EC 2.4.2.1). Catalysed by purine-nucleoside phosphorylase: BWR18_01100; purine-nucleoside/S-methyl-5'-thioadenosine phosphorylase / adenosine deaminase: BWR18_11410.
6) Hypoxanthine <=> Xanthine. Hypoxanthine + NAD+ + H2O <=> Xanthine + NADH + H+ (R01768, EC 1.17.1.4). Catalysed by xanthine dehydrogenase YagR molybdenum-binding subunit: BWR18_18555; xanthine dehydrogenase YagS FAD-binding subunit: BWR18_18545; xanthine dehydrogenase small subunit: BWR18_12740; xanthine dehydrogenase large subunit: BWR18_12745; xanthine dehydrogenase YagT iron-sulfur-binding subunit: BWR18_18540.
7) Xanthine <=> Urate. Xanthine + NAD+ + H2O <=> Urate + NADH + H+ (R02103, EC 1.17.1.4). Catalysed by xanthine dehydrogenase YagR molybdenum-binding subunit: BWR18_18555; xanthine dehydrogenase YagS FAD-binding subunit: BWR18_18545; xanthine dehydrogenase small subunit: BWR18_12740; xanthine dehydrogenase large subunit: BWR18_12745; xanthine dehydrogenase YagT iron-sulfur-binding subunit: BWR18_18540.

Spirilloxanthin biosynthesis, bacteria, lycopene => spirilloxanthin (module M01039, complete in this genome)
1) Lycopene <=> 1-Hydroxy-1,2-dihydrolycopene. Lycopene + H2O <=> 1-Hydroxy-1,2-dihydrolycopene (R07519, EC 4.2.1.131). Catalysed by carotenoid 1,2-hydratase: BWR18_20215.
2) 1-Hydroxy-1,2-dihydrolycopene <=> 3,4-Dehydrorhodopin. 1-Hydroxy-1,2-dihydrolycopene + Acceptor <=> 3,4-Dehydrorhodopin + Reduced acceptor (R07520, EC 1.3.99.27). Catalysed by 1-hydroxycarotenoid 3,4-desaturase: BWR18_20220.
3) 3,4-Dehydrorhodopin <=> Anhydrorhodovibrin. 3,4-Dehydrorhodopin + S-Adenosyl-L-methionine <=> Anhydrorhodovibrin + S-Adenosyl-L-homocysteine (R07521, EC 2.1.1.210). Catalysed by demethylspheroidene O-methyltransferase: BWR18_20230.
4) Anhydrorhodovibrin <=> Rhodovibrin. Anhydrorhodovibrin + H2O <=> Rhodovibrin (R07522, EC 4.2.1.131). Catalysed by carotenoid 1,2-hydratase: BWR18_20215.
5) Rhodovibrin <=> Hydroxyspirilloxanthin (R07523, EC 1.3.99.27). Catalysed by 1-hydroxycarotenoid 3,4-desaturase: BWR18_20220.
6) Hydroxyspirilloxanthin <=> Spirilloxanthin. Hydroxyspirilloxanthin + S-Adenosyl-L-methionine <=> Spirilloxanthin + S-Adenosyl-L-homocysteine (R07524, EC 2.1.1.210). Catalysed by demethylspheroidene O-methyltransferase: BWR18_20230.

Guanine ribonucleotide biosynthesis, IMP => GDP,GTP (module M00050, complete in this genome)
1) IMP <=> Xanthosine 5'-phosphate. IMP + NAD+ + H2O <=> Xanthosine 5'-phosphate + NADH + H+ (R01130, EC 1.1.1.205). Catalysed by IMP dehydrogenase: BWR18_07525.
2) Xanthosine 5'-phosphate <=> GMP. ATP + Xanthosine 5'-phosphate + Ammonia <=> AMP + Diphosphate + GMP (R01230, EC 6.3.5.2). Catalysed by GMP synthase (glutamine-hydrolysing): BWR18_07865. Alternatively: ATP + Xanthosine 5'-phosphate + L-Glutamine + H2O <=> AMP + Diphosphate + GMP + L-Glutamate (R01231, EC 6.3.5.2). Catalysed by GMP synthase (glutamine-hydrolysing): BWR18_07865.
3) GMP <=> GDP. ATP + GMP <=> ADP + GDP (R00332, EC 2.7.4.8). Catalysed by guanylate kinase: BWR18_07015.
4) GDP <=> GTP. ATP + GDP <=> ADP + GTP (R00330, EC 2.7.4.6). Catalysed by nucleoside-diphosphate kinase: BWR18_06385.

Glucuronate degradation, glucuronate => pyruvate + glyceraldehyde-3P (module M00061, complete in this genome)
1) D-Glucuronate <=> D-Fructuronate (R01482, EC 5.3.1.12). Catalysed by glucuronate isomerase: BWR18_15520.
2) D-Fructuronate <=> D-Mannonate. D-Mannonate + NAD+ <=> D-Fructuronate + NADH + H+ (R02454, EC 1.1.1.57). Catalysed by fructuronate reductase: BWR18_15525.
3) D-Mannonate <=> 2-Dehydro-3-deoxy-D-gluconate. D-Mannonate <=> 2-Dehydro-3-deoxy-D-gluconate + H2O (R05606, EC 4.2.1.8). Catalysed by mannonate dehydratase: BWR18_15500.
4) 2-Dehydro-3-deoxy-D-gluconate <=> 2-Dehydro-3-deoxy-6-phospho-D-gluconate. ATP + 2-Dehydro-3-deoxy-D-gluconate <=> ADP + 2-Dehydro-3-deoxy-6-phospho-D-gluconate (R01541, EC 2.7.1.45). Catalysed by 2-dehydro-3-deoxygluconokinase: BWR18_15530.
5) 2-Dehydro-3-deoxy-6-phospho-D-gluconate <=> Pyruvate + D-Glyceraldehyde 3-phosphate. 2-Dehydro-3-deoxy-6-phospho-D-gluconate <=> D-Glyceraldehyde 3-phosphate + Pyruvate (R05605, EC 4.1.2.14). Catalysed by 2-dehydro-3-deoxyphosphogluconate aldolase / (4S)-4-hydroxy-2-oxoglutarate aldolase: BWR18_14030.

Coenzyme A biosynthesis, pantothenate => CoA (module M00120, complete in this genome)
1) Pantothenate <=> D-4'-Phosphopantothenate. ATP + Pantothenate <=> ADP + D-4'-Phosphopantothenate (R03018, EC 2.7.1.33). Catalysed by type III pantothenate kinase: BWR18_08675.
2) D-4'-Phosphopantothenate <=> (R)-4'-Phosphopantothenoyl-L-cysteine. CTP + D-4'-Phosphopantothenate + L-Cysteine <=> CMP + Diphosphate + (R)-4'-Phosphopantothenoyl-L-cysteine (R04231, EC 6.3.2.5). Catalysed by phosphopantothenoylcysteine decarboxylase / phosphopantothenate---cysteine ligase: BWR18_18910.
3) (R)-4'-Phosphopantothenoyl-L-cysteine <=> Pantetheine 4'-phosphate. (R)-4'-Phosphopantothenoyl-L-cysteine <=> Pantetheine 4'-phosphate + CO2 (R03269, EC 4.1.1.36). Catalysed by phosphopantothenoylcysteine decarboxylase / phosphopantothenate---cysteine ligase: BWR18_18910.
4) Pantetheine 4'-phosphate <=> Dephospho-CoA. ATP + Pantetheine 4'-phosphate <=> Diphosphate + Dephospho-CoA (R03035, EC 2.7.7.3). Catalysed by pantetheine-phosphate adenylyltransferase: BWR18_05435.
5) Dephospho-CoA <=> CoA. ATP + Dephospho-CoA <=> ADP + CoA (R00130, EC 2.7.1.24). Catalysed by dephospho-CoA kinase: BWR18_16540.

Galactonate degradation, De Ley-Doudoroff pathway, galactonate => glycerate-3P (module M00552, complete in this genome)
1) D-Galactonate <=> 2-Dehydro-3-deoxy-D-galactonate. D-Galactonate <=> 2-Dehydro-3-deoxy-D-galactonate + H2O (R03033, EC 4.2.1.6). Catalysed by galactonate dehydratase: BWR18_03345.
2) 2-Dehydro-3-deoxy-D-galactonate <=> 2-Dehydro-3-deoxy-6-phospho-D-galactonate. ATP + 2-Dehydro-3-deoxy-D-galactonate <=> ADP + 2-Dehydro-3-deoxy-6-phospho-D-galactonate (R03387, EC 2.7.1.58). Catalysed by 2-dehydro-3-deoxygalactonokinase: BWR18_10345.
3) 2-Dehydro-3-deoxy-6-phospho-D-galactonate <=> D-Glyceraldehyde 3-phosphate. 2-Dehydro-3-deoxy-6-phospho-D-galactonate <=> Pyruvate + D-Glyceraldehyde 3-phosphate (R01064, EC 4.1.2.21). Catalysed by 2-dehydro-3-deoxyphosphogalactonate aldolase: BWR18_10340.
4) D-Glyceraldehyde 3-phosphate <=> 3-Phospho-D-glyceroyl phosphate. Reaction R01061 (BWR18_05445, BWR18_05450, BWR18_19310), as in step 5 of module M00003.
5) 3-Phospho-D-glyceroyl phosphate <=> 3-Phospho-D-glycerate. Reaction R01512 (BWR18_05305), as in step 4 of module M00003.

Molybdenum cofactor biosynthesis, GTP => molybdenum cofactor (module M00880, complete in this genome)
1) GTP <=> (8S)-3',8-Cyclo-7,8-dihydroguanosine 5'-triphosphate. GTP + S-Adenosyl-L-methionine + Reduced acceptor <=> (8S)-3',8-Cyclo-7,8-dihydroguanosine 5'-triphosphate + 5'-Deoxyadenosine + L-Methionine + Acceptor (R09394, EC 4.1.99.22). Catalysed by GTP 3',8-cyclase: BWR18_08890.
2) (8S)-3',8-Cyclo-7,8-dihydroguanosine 5'-triphosphate <=> Precursor Z. (8S)-3',8-Cyclo-7,8-dihydroguanosine 5'-triphosphate + H2O <=> Precursor Z + Diphosphate (R11372, EC 4.6.1.17). Catalysed by cyclic pyranopterin monophosphate synthase: BWR18_08310.
3) Precursor Z <=> Molybdopterin. Precursor Z + 2 Thiocarboxy-[sulfur-carrier protein] <=> Molybdopterin + 2 Sulfur-carrier protein (R09395, EC 2.8.1.12). Catalysed by molybdopterin synthase catalytic subunit: BWR18_12010.
4) Molybdopterin <=> Adenylated molybdopterin. ATP + Molybdopterin <=> Diphosphate + Adenylated molybdopterin (R09726, EC 2.7.7.75). Catalysed by molybdopterin adenylyltransferase: BWR18_11900.
5) Adenylated molybdopterin <=> Molybdoenzyme molybdenum cofactor. Adenylated molybdopterin + Molybdate <=> Molybdoenzyme molybdenum cofactor + AMP + H2O (R09735, EC 2.10.1.1). Catalysed by molybdopterin molybdotransferase: BWR18_11810.

Adenine ribonucleotide biosynthesis, IMP => ADP,ATP (module M00049, complete in this genome)
1) IMP <=> N6-(1,2-Dicarboxyethyl)-AMP. GTP + IMP + L-Aspartate <=> GDP + Orthophosphate + N6-(1,2-Dicarboxyethyl)-AMP (R01135, EC 6.3.4.4). Catalysed by adenylosuccinate synthase: BWR18_04715.
2) N6-(1,2-Dicarboxyethyl)-AMP <=> AMP. N6-(1,2-Dicarboxyethyl)-AMP <=> Fumarate + AMP (R01083, EC 4.3.2.2). Catalysed by adenylosuccinate lyase: BWR18_02205.
3) AMP <=> ADP. ATP + AMP <=> 2 ADP (R00127, EC 2.7.4.3). Catalysed by adenylate kinase: BWR18_13030, BWR18_20425.
4) ADP <=> ATP. ATP + NDP <=> ADP + Nucleoside triphosphate (R00331, EC 2.7.4.6). Catalysed by nucleoside-diphosphate kinase: BWR18_06385.

C1-unit interconversion, prokaryotes (module M00140, complete in this genome)
1) Tetrahydrofolate <=> 5,10-Methylenetetrahydrofolate. 5,10-Methylenetetrahydrofolate + Glycine + H2O <=> Tetrahydrofolate + L-Serine (R00945, EC 2.1.2.1). Catalysed by glycine hydroxymethyltransferase: glyA (BWR18_03015).
2) 5,10-Methylenetetrahydrofolate <=> 5,10-Methenyltetrahydrofolate. 5,10-Methylenetetrahydrofolate + NADP+ <=> 5,10-Methenyltetrahydrofolate + NADPH (R01220, EC 1.5.1.5). Catalysed by methylenetetrahydrofolate dehydrogenase (NADP+) / methenyltetrahydrofolate cyclohydrolase: BWR18_10685.
3) 5,10-Methenyltetrahydrofolate <=> 10-Formyltetrahydrofolate. 5,10-Methenyltetrahydrofolate + H2O <=> 10-Formyltetrahydrofolate + H+ (R01655, EC 3.5.4.9). Catalysed by methylenetetrahydrofolate dehydrogenase (NADP+) / methenyltetrahydrofolate cyclohydrolase: BWR18_10685.
4) 10-Formyltetrahydrofolate <=> Tetrahydrofolate. Tetrahydrofolate + Formate + ATP <=> ADP + Orthophosphate + 10-Formyltetrahydrofolate (R00943, EC 6.3.4.3). Catalysed by formate--tetrahydrofolate ligase: BWR18_10695.

Leucine biosynthesis, 2-oxoisovalerate => 2-oxoisocaproate (module M00432, complete in this genome)
1) 3-Methyl-2-oxobutanoic acid + Acetyl-CoA <=> alpha-Isopropylmalate. alpha-Isopropylmalate + CoA <=> Acetyl-CoA + 3-Methyl-2-oxobutanoic acid + H2O (R01213, EC 2.3.3.13). Catalysed by 2-isopropylmalate synthase: BWR18_08190, BWR18_18980.
2) alpha-Isopropylmalate => (2R,3S)-3-Isopropylmalate. alpha-Isopropylmalate <=> 2-Isopropylmaleate + H2O (R03968, EC 4.2.1.33). Catalysed by 3-isopropylmalate/(R)-2-methylmalate dehydratase large subunit: BWR18_15240; 3-isopropylmalate/(R)-2-methylmalate dehydratase small subunit: BWR18_15255. Then: (2R,3S)-3-Isopropylmalate <=> 2-Isopropylmaleate + H2O (R04001, EC 4.2.1.33). Catalysed by 3-isopropylmalate/(R)-2-methylmalate dehydratase large subunit: BWR18_15240; 3-isopropylmalate/(R)-2-methylmalate dehydratase small subunit: BWR18_15255.
3) (2R,3S)-3-Isopropylmalate <=> 4-Methyl-2-oxopentanoate. (2R,3S)-3-Isopropylmalate + NAD+ <=> (2S)-2-Isopropyl-3-oxosuccinate + NADH + H+ (R04426, EC 1.1.1.85). Catalysed by 3-isopropylmalate dehydrogenase: BWR18_11215, BWR18_15270. Then: 4-Methyl-2-oxopentanoate + CO2 <=> (2S)-2-Isopropyl-3-oxosuccinate (R01652). Non-enzymatic.

Fatty acid biosynthesis, initiation (module M00082, complete in this genome)
1) Acetyl-CoA <=> Malonyl-CoA. ATP + Acetyl-CoA + HCO3- <=> ADP + Orthophosphate + Malonyl-CoA (R00742, EC 6.4.1.2). Catalysed by acetyl-CoA carboxylase, biotin carboxylase subunit: BWR18_02485; acetyl-CoA carboxylase carboxyl transferase subunit alpha: BWR18_14570; acetyl-CoA carboxylase carboxyl transferase subunit beta: BWR18_17065; acetyl-CoA carboxylase biotin carboxyl carrier protein: BWR18_02490.
2) Malonyl-CoA <=> Malonyl-[acyl-carrier protein]. Malonyl-CoA + Acyl-carrier protein <=> CoA + Malonyl-[acyl-carrier protein] (R01626, EC 2.3.1.39). Catalysed by [acyl-carrier-protein] S-malonyltransferase: BWR18_05155.
3) From the substrate of step 1: Acetyl-CoA <=> Acetyl-[acyl-carrier protein]. Reaction R01624. No gene is listed for this step.
4) Acetyl-[acyl-carrier protein] + Malonyl-[acyl-carrier protein] <=> Acetoacetyl-[acp]. Reaction R04355 (BWR18_03400, BWR18_05180), as in step 1 of module M00083.
  Alternative to steps 3-4: Acetyl-CoA + Malonyl-[acyl-carrier protein] <=> Acetoacetyl-[acp]. Acetyl-CoA + Malonyl-[acyl-carrier protein] <=> Acetoacetyl-[acp] + CoA + CO2 (R10707, EC 2.3.1.180). Catalysed by 3-oxoacyl-[acyl-carrier-protein] synthase III: BWR18_08060.

dTDP-L-Rha biosynthesis, Glc-1P => dTDP-L-Rha (module M00793, complete in this genome)
1) D-Glucose 1-phosphate <=> dTDP-glucose. dTTP + D-Glucose 1-phosphate <=> Diphosphate + dTDP-glucose (R02328, EC 2.7.7.24). Catalysed by glucose-1-phosphate thymidylyltransferase: BWR18_21235.
